Zeatin biosynthesis in Bacillus subtilis subsp. spizizenii (strain TU-B-10)
Subsystem of Path2Models BMID000000141521, a genome-scale metabolic model of Bacillus subtilis subsp. spizizenii (strain TU-B-10). It holds 1 reaction and 1 gene.
The model assigns no subsystems; reactions are grouped by the KEGG pathway of their KEGG reaction, so a group may be only a fragment of its pathway. Arrows are two-way because the pipeline did not curate directions.

- Dimethylallyl diphosphate + polynucleotide <-> diphosphate(3-) + tRNA containing 6-isopentenyladenosine in the intracellular. delta2-isopentenyl-diphosphate:tRNA isopentenyltransferase (EC 2.5.1.75, 2.5.1.8), encoded by miaA [GYO_2091].